Pathway: Glyoxylate and dicarboxylate metabolism - Citrobacter sp. LUTT5
KEGG pathway citr00630
Organism: Citrobacter sp. LUTT5 (Prokaryotes > Bacteria > Enterobacteria > Citrobacter)
Projected from a reference pathway through KEGG orthologs, so not all of it need apply to this organism.
Only part of this genome's gene assignments is listed here.
Class: Metabolism > Carbohydrate metabolism

## Glyoxylate cycle (module M00012, complete in this genome)
1) Acetyl-CoA + Oxaloacetate <=> Citrate. Citrate + CoA <=> Acetyl-CoA + H2O + Oxaloacetate (R00351, EC 2.3.3.5). Catalysed by 2-methylcitrate synthase: prpC (GUC46_18200).
2) Citrate <=> cis-Aconitate. Citrate <=> cis-Aconitate + H2O (R01325, EC 4.2.1.3). Catalysed by aconitate hydratase 2 / 2-methylisocitrate dehydratase: acnB (GUC46_19680); aconitate hydratase A / 2-methylisocitrate dehydratase: acnA (GUC46_10960).
3) cis-Aconitate <=> Isocitrate. Isocitrate <=> cis-Aconitate + H2O (R01900, EC 4.2.1.3). Catalysed by aconitate hydratase 2 / 2-methylisocitrate dehydratase: acnB; aconitate hydratase A / 2-methylisocitrate dehydratase: acnA.
4) Isocitrate => Glyoxylate. Isocitrate <=> Succinate + Glyoxylate (R00479, EC 4.1.3.1). Catalysed by isocitrate/methylisocitrate lyase: aceA (GUC46_22450).
5) Acetyl-CoA + Glyoxylate <=> (S)-Malate. (S)-Malate + CoA <=> Acetyl-CoA + H2O + Glyoxylate (R00472, EC 2.3.3.9). Catalysed by malate synthase: aceB (GUC46_22455).
6) (S)-Malate <=> Oxaloacetate. (S)-Malate + NAD+ <=> Oxaloacetate + NADH + H+ (R00342, EC 1.1.1.37). Catalysed by malate dehydrogenase: mdh (GUC46_02335).

## Further reactions
Acetyl-CoA => Acetoacetyl-CoA. 2 Acetyl-CoA <=> CoA + Acetoacetyl-CoA (R00238, EC 2.3.1.9). Catalysed by acetyl-CoA C-acetyltransferase: GUC46_04430.
(R)-Methylmalonyl-CoA <=> Succinyl-CoA (R00833, EC 5.4.99.2). Catalysed by methylmalonyl-CoA mutase: scpA (GUC46_04080).
2-Phosphoglycolate => Glycolate. 2-Phosphoglycolate + H2O <=> Glycolate + Orthophosphate (R01334, EC 3.1.3.18). Catalysed by phosphoglycolate phosphatase: GUC46_01660.
Hydrogen peroxide => Oxygen. 2 Hydrogen peroxide <=> Oxygen + 2 H2O (R00009, EC 1.11.1.6). Catalysed by catalase: katE (GUC46_13710).
Hydroxypyruvate => D-Glycerate. D-Glycerate + NAD+ <=> Hydroxypyruvate + NADH + H+ (R01388, EC 1.1.1.81). Catalysed by glyoxylate/hydroxypyruvate/2-ketogluconate reductase: ghrB (GUC46_00905); glyoxylate/hydroxypyruvate reductase: ghrA (GUC46_14910).
Hydroxypyruvate => D-Glycerate. D-Glycerate + NADP+ <=> Hydroxypyruvate + NADPH + H+ (R01392, EC 1.1.1.79, 1.1.1.81). Catalysed by glyoxylate/hydroxypyruvate/2-ketogluconate reductase: ghrB; glyoxylate/hydroxypyruvate reductase: ghrA.
Glycine => Ammonia. Glycine + Tetrahydrofolate + NAD+ <=> 5,10-Methylenetetrahydrofolate + Ammonia + CO2 + NADH + H+ (R01221, EC 1.4.1.27). Catalysed by glycine cleavage system P protein (glycine dehydrogenase): gcvP (GUC46_04145); dihydrolipoyl dehydrogenase: lpdA (GUC46_19700); glycine cleavage system T protein (aminomethyltransferase): gcvT (GUC46_04135); glycine cleavage system H protein: gcvH (GUC46_04140).
L-Glutamate => L-threo-3-Methylaspartate. L-threo-3-Methylaspartate <=> L-Glutamate (R00262, EC 5.4.99.1). Catalysed by methylaspartate mutase epsilon subunit: GUC46_16235.
Formate <=> CO2. Formate + NAD+ <=> H+ + CO2 + NADH (R00519, EC 1.17.1.9). Catalysed by formate dehydrogenase major subunit: fdnG (GUC46_23050); formate dehydrogenase iron-sulfur subunit: fdxH (GUC46_23055); formate dehydrogenase subunit gamma: fdoI (GUC46_23060).
Glycolaldehyde <=> Glycolate. Glycolaldehyde + NAD+ + H2O <=> Glycolate + NADH + H+ (R01333, EC 1.2.1.21). Catalysed by lactaldehyde dehydrogenase / glycolaldehyde dehydrogenase: aldA (GUC46_11395).
Glycolate <=> Glyoxylate. Glycolate + NADP+ <=> Glyoxylate + NADPH + H+ (R00465, EC 1.1.1.79). Catalysed by glyoxylate/hydroxypyruvate/2-ketogluconate reductase: ghrB; glyoxylate/hydroxypyruvate reductase: ghrA.
L-Glutamate => L-Glutamine. ATP + L-Glutamate + Ammonia <=> ADP + Orthophosphate + L-Glutamine (R00253, EC 6.3.1.2). Catalysed by glutamine synthetase: GUC46_23150.
D-Glycerate => 2-Phospho-D-glycerate. D-Glycerate + ATP <=> 2-Phospho-D-glycerate + ADP (R08572, EC 2.7.1.165). Catalysed by glycerate 2-kinase: GUC46_04750.
Acetate => Acetyl-CoA. ATP + Acetate + CoA <=> AMP + Diphosphate + Acetyl-CoA (R00235, EC 6.2.1.1). Catalysed by acetyl-CoA synthetase: acs (GUC46_22055).
(R,R)-Tartaric acid <=> Oxaloacetate. (R,R)-Tartaric acid <=> Oxaloacetate + H2O (R00339, EC 4.2.1.32). Catalysed by L(+)-tartrate dehydratase alpha subunit: ttdA (GUC46_03255); L(+)-tartrate dehydratase beta subunit: ttdB (GUC46_03250).
4-Hydroxy-2-oxoglutarate <=> Pyruvate + Glyoxylate (R00470, EC 4.1.3.42). Catalysed by 2-dehydro-3-deoxyphosphogluconate aldolase / (4S)-4-hydroxy-2-oxoglutarate aldolase: eda (GUC46_10110).
N-Formylderivatives => Formate. 10-Formyltetrahydrofolate + H2O <=> Formate + Tetrahydrofolate (R00944, EC 3.5.1.10). Catalysed by formyltetrahydrofolate deformylase: purU (GUC46_10740).
Ethylene glycol <=> Glycolaldehyde. Ethylene glycol + NAD+ <=> Glycolaldehyde + NADH + H+ (R01781, EC 1.1.1.77). Catalysed by lactaldehyde reductase: fucO (GUC46_04685).

## Modules complete in this genome
Glyoxylate cycle (M00012)
Glycine cleavage system (M00621)
